One subsystem of Results_151012_glucose_0.25_iMM904_NADcorrected_1127_FTHFLm_YPD (tlawrence3/Tasmanian-Devil), a genome-scale metabolic model of Saccharomyces cerevisiae S288C: 12 reactions and 27 genes.
The model file names no subsystems; reactions are grouped by the subsystem or pathway that their identifiers have in BiGG, VMH, KEGG or MetaCyc, so a group may be only a fragment of its pathway.

reaction | equation | compartment | EC | gene rule | PMID
Enolase | D Glycerate 2 phosphate <=> H2O + Phosphoenolpyruvate | cytosol | 4.2.1.11 | ERR2 or ENO1 or ENO2 or ERR1 or ERR3 | -
Pyruvate kinase | ADP + H + Phosphoenolpyruvate => ATP + Pyruvate | cytosol | 2.7.1.40 | CDC19 or PYK2 | -
Glucose 6 phosphate isomerase | beta D glucose 6 phosphate <=> D Fructose 6 phosphate | cytosol | 5.3.1.9 | PGI1 | -
Phosphofructokinase | ATP + D Fructose 6 phosphate => ADP + D Fructose 1 6 bisphosphate + H | cytosol | 2.7.1.11 | PFK1 and PFK2 | -
Fructose-bisphosphate aldolase | D Fructose 1 6 bisphosphate <=> Dihydroxyacetone_phosphate + Glyceraldehyde 3 phosphate | cytosol | 4.1.2.13 | FBA1 | -
Triose-phosphate isomerase | Dihydroxyacetone_phosphate <=> Glyceraldehyde 3 phosphate | cytosol | 5.3.1.1 | TPI1 | -
Glyceraldehyde-3-phosphate dehydrogenase | Glyceraldehyde 3 phosphate + NAD+ + Phosphate <=> 3 Phospho D glyceroyl phosphate + H + Nicotinamide adenine dinucleotide reduced | cytosol | 1.2.1.12, 1.2.1.59 | TDH1 or TDH2 or TDH3 | -
Phosphoglycerate kinase | 3 Phospho D glycerate + ATP <=> 3 Phospho D glyceroyl phosphate + ADP | cytosol | 2.7.2.3 | PGK1 | -
Glucose-6-phosphate isomerase | D Glucose 6 phosphate <=> D Fructose 6 phosphate | cytosol | 5.3.1.9 | PGI1 | -
Hexokinase (D-glucose:ATP) | ATP + D_Glucose => ADP + D Glucose 6 phosphate + H | cytosol | 2.7.1.1, 2.7.1.2 | HXK1 or HXK2 or GLK1 | -
Pyruvate dehydrogenase | Coenzyme_A + NAD+ + Pyruvate => Acetyl_CoA + CO2 + Nicotinamide adenine dinucleotide reduced | mitochondrion | 1.2.1, 1.2.1.51, 1.2.4.1 | (PDB1 and PDA1) and LAT1 and LPD1 and PDX1 | -
Phosphoglycerate mutase | D Glycerate 2 phosphate <=> 3 Phospho D glycerate | cytosol | 5.4.2.1, 5.4.2.11, 5.4.2.12 | GPM1 or GPM2 or GPM3 | -

Genes: ERR2, ENO1, ENO2, ERR1, ERR3, FBA1, PGI1, TDH1, TDH2, TDH3, HXK1, HXK2, GLK1, PDB1, PDA1, LAT1, LPD1, PDX1, PFK1, PFK2, PGK1, GPM1, GPM2, GPM3, CDC19, PYK2, TPI1

Subsystem: Glycolysis / Gluconeogenesis